Dietary fiber binding in Homo sapiens
Subsystem of Generic genome-scale metabolic model of Homo sapiens (WalhoutLab/eFPA), a genome-scale metabolic model of Homo sapiens. It holds 12 reactions.

1. Binding of Betaglucans with Glycocholate (BGLUGCHe)
   glycocholate + Beta-Glucans => Beta Glucan-Glycocholate Complex  (extracellular)
   Evidence: PMID 17251929

2. Binding of Betaglucans with Taurocholate (BGLUTCHLe)
   taurocholate + Beta-Glucans => Beta Glucan-Taurocholic Acid Complex  (extracellular)
   Evidence: PMID 17251929

3. Binding of Betaglucans with Taurodeoxycholate (BGLUTDECHOe)
   Beta-Glucans + taurodeoxycholate => Beta Glucan-Taurodeoxycholic Acid Complex  (extracellular)
   Evidence: PMID 17251929

4. Binding of Guar Gums with Deoxyxholic Acid (GUMDCHAe)
   3alpha,12alpha-dihydroxy-5beta-cholanate + Gums => Guar Gum-Deoxyxholic Acid Complex  (extracellular)
   Evidence: PMID 21611850, 7825524

5. Binding of Guar Gums with Glycocholate (GUMGCHLe)
   glycocholate + Gums => Guar Gum-Glycocholate Complex  (extracellular)
   Evidence: PMID 21611850, 7825524

6. Binding of Guar Gums with Taurocholate (GUMTCHOLe)
   taurocholate + Gums => Guar Gum-Taurocholic Acid Complex  (extracellular)
   Evidence: PMID 21611850, 7825524

7. Binding of Pectins with Deoxycholic Acid (PECDCHe)
   H+ + 3alpha,12alpha-dihydroxy-5beta-cholanate + Pectin => Pectin-Deoxycholic Acid Complex  (extracellular)
   Evidence: PMID 16925468, 12537466, 9808647

8. Binding of Pectins with Glycocholate (PECGCHLe)
   glycocholate + H+ + Pectin => Pectin-Glycocholate Complex  (extracellular)
   Evidence: PMID 16925468, 12537466, 9808647

9. Binding of Pectins with Taurocholate (PECTCHLe)
   H+ + taurocholate + Pectin => Pectin-Taurocholic Acid Complex  (extracellular)
   Evidence: PMID 16925468, 12537466, 9808647

10. Binding of Psyllium with Glycocholate (PSYGCHe)
   glycocholate + Psyllium => Psillium-Glycocholic Acid Complex  (extracellular)

11. Binding of Psyllium with Taurocholate (PSYTCHe)
   taurocholate + Psyllium => Psyllium-Taurocholic Acid Complex  (extracellular)

12. Binding of Psyllium with Taurodeoxycholate (PSYTDECHe)
   taurodeoxycholate + Psyllium => Psyllium-Taurodeoxycholic Acid Complex  (extracellular)